# Carbon fixation pathways in prokaryotes - Bacillus sp. V3
KEGG pathway bacv00720
Organism: Bacillus sp. V3 (Prokaryotes > Bacteria > Bacilli > Bacillus)
Derived from the reference map by orthology, which does not show that the pathway is active here.
Only part of this genome's gene assignments is listed here.
Class: Metabolism > Energy metabolism

Reductive citrate cycle (Arnon-Buchanan cycle) (module M00173, partly present):
Step 1: Acetyl-CoA => Pyruvate. Reaction R01196 or R10866.
Step 2: Pyruvate => Phosphoenolpyruvate. Reaction R00199 or R00206.
Step 3: Phosphoenolpyruvate => Oxaloacetate. Reaction R00345.
  Alternative to steps 2-3: Pyruvate => Oxaloacetate. ATP + Pyruvate + HCO3- <=> ADP + Orthophosphate + Oxaloacetate (R00344, EC 6.4.1.1). Catalysed by pyruvate carboxylase: pyc (I7V34_03175).
Step 4: Oxaloacetate => (S)-Malate. (S)-Malate + NAD+ <=> Oxaloacetate + NADH + H+ (R00342, EC 1.1.1.37). Catalysed by malate dehydrogenase: mdh (I7V34_11255).
Step 5: (S)-Malate <=> Fumarate. (S)-Malate <=> Fumarate + H2O (R01082, EC 4.2.1.2). Catalysed by fumarate hydratase, class I: I7V34_19905; fumarate hydratase, class II: fumC (I7V34_01615).
Step 6: Fumarate <=> Succinate. Quinone + Succinate <=> Hydroquinone + Fumarate (R02164, EC 1.3.5.1). Catalysed by succinate dehydrogenase flavoprotein subunit: sdhA (I7V34_10975); succinate dehydrogenase iron-sulfur subunit: sdhB (I7V34_10970).
Step 7: Succinate => Succinyl-CoA. ATP + Succinate + CoA <=> ADP + Orthophosphate + Succinyl-CoA (R00405, EC 6.2.1.5). Catalysed by succinyl-CoA synthetase alpha subunit: sucD (I7V34_03810); succinyl-CoA synthetase beta subunit: sucC (I7V34_03805).
Step 8: Succinyl-CoA => 2-Oxoglutarate. Reaction R01197.
Step 9: 2-Oxoglutarate => Isocitrate. Isocitrate + NADP+ <=> 2-Oxoglutarate + CO2 + NADPH + H+ (R00267, EC 1.1.1.42). Catalysed by isocitrate dehydrogenase: icd (I7V34_11260).
Step 10: Isocitrate => cis-Aconitate. Isocitrate <=> cis-Aconitate + H2O (R01900, EC 4.2.1.3). Catalysed by aconitate hydratase A / 2-methylisocitrate dehydratase: acnA (I7V34_05495).
Step 11: cis-Aconitate => Citrate. Citrate <=> cis-Aconitate + H2O (R01325, EC 4.2.1.3). Catalysed by aconitate hydratase A / 2-methylisocitrate dehydratase: acnA.
Step 12: Citrate => (3S)-Citryl-CoA. Reaction R01322.
Step 13: (3S)-Citryl-CoA => Oxaloacetate + Acetyl-CoA. Reaction R00354.

Further reactions:
  (R)-Methylmalonyl-CoA <=> Succinyl-CoA (R00833, EC 5.4.99.2). Catalysed by methylmalonyl-CoA mutase: I7V34_09430.
  Acetoacetyl-CoA => Acetyl-CoA. 2 Acetyl-CoA <=> CoA + Acetoacetyl-CoA (R00238, EC 2.3.1.9). Catalysed by acetyl-CoA C-acetyltransferase: I7V34_15570.
  Acetyl-CoA <=> Acetyl phosphate. Acetyl-CoA + Orthophosphate <=> CoA + Acetyl phosphate (R00230, EC 2.3.1.8). Catalysed by phosphate acetyltransferase: pta (I7V34_15710).

Modules complete in this genome:
  Phosphate acetyltransferase-acetate kinase pathway, acetyl-CoA => acetate (M00579)
